ArabidopsisCoreModel (emilpaulitz/PCM): cysteine synthesis
Organism: Arabidopsis thaliana
25 reactions and 11 genes.

- Acetyl-Coenzyme A + L-Serine -> pmet_SerAcT in the cytosol. Ser O-acetyltransferase (arm), encoded by SERAT2;1 [AT1G55920] or ATSERAT3;1 [AT2G17640] or SERAT2;2 [AT3G13110] or SERAT3;2 [AT4G35640] or SERAT1;1 [AT5G56760].
- pmet_SerAcT + 2.356e-06 prot_Q42588 -> CoA + O-Acetyl-L-serine in the cytosol. Ser O-acetyltransferase (No1), encoded by SERAT2;1 [AT1G55920].
- O-Acetyl-L-serine + Hydrogen sulfide -> pmet_CysS in the cytosol. Cys synthase (arm), encoded by OASA1 [AT4G14880] or OASA2 [AT3G22460].
- pmet_CysS + 1.1973e-06 prot_P47998 -> H+ + L-Cysteine + Acetate in the cytosol. Cys synthase (No1), encoded by OASA1 [AT4G14880].
- pmet_CysS + 1.1973e-06 prot_Q9LJA0 -> H+ + L-Cysteine + Acetate in the cytosol. Cys synthase (No2), encoded by OASA2 [AT3G22460].
- pmet_SerAcT + 2.356e-06 prot_Q8S895 -> CoA + O-Acetyl-L-serine in the cytosol. Ser O-acetyltransferase (No2), encoded by ATSERAT3;1 [AT2G17640].
- pmet_SerAcT + 2.356e-06 prot_Q39218 -> CoA + O-Acetyl-L-serine in the cytosol. Ser O-acetyltransferase (No3), encoded by SERAT2;2 [AT3G13110].
- pmet_SerAcT + 2.356e-06 prot_Q8W2B8 -> CoA + O-Acetyl-L-serine in the cytosol. Ser O-acetyltransferase (No4), encoded by SERAT3;2 [AT4G35640].
- pmet_SerAcT + 2.356e-06 prot_Q42538 -> CoA + O-Acetyl-L-serine in the cytosol. Ser O-acetyltransferase (No5), encoded by SERAT1;1 [AT5G56760].
- Acetyl-Coenzyme A + L-Serine -> pmet_SerAcT in the chloroplast. Ser O-acetyltransferase (arm), encoded by SERAT2;1 [AT1G55920] or SERAT2;2 [AT3G13110].
- 2.356e-06 prot_Q42588 [cytosol] + pmet_SerAcT [chloroplast] -> CoA [chloroplast] + O-Acetyl-L-serine [chloroplast]. Ser O-acetyltransferase (No1), encoded by SERAT2;1 [AT1G55920].
- Hydrogen sulfide + O-Acetyl-L-serine -> pmet_CysS in the chloroplast. Cys synthase (arm), encoded by CYSC1 [AT3G61440] or CS26 [AT3G03630] or OASA1 [AT4G14880] or OASB [AT2G43750].
- pmet_CysS [chloroplast] + 0.00013889 prot_Q9S757 [cytosol] -> H+ [chloroplast] + Acetate [chloroplast] + L-Cysteine [chloroplast]. Cys synthase (No1), encoded by CYSC1 [AT3G61440].
- pmet_CysS [chloroplast] + 3.8052e-07 prot_O22682 [cytosol] -> H+ [chloroplast] + Acetate [chloroplast] + L-Cysteine [chloroplast]. Cys synthase (No2), encoded by CS26 [AT3G03630].
- 1.1973e-06 prot_P47998 [cytosol] + pmet_CysS [chloroplast] -> H+ [chloroplast] + Acetate [chloroplast] + L-Cysteine [chloroplast]. Cys synthase (No3), encoded by OASA1 [AT4G14880].
- pmet_CysS [chloroplast] + 1.1973e-06 prot_P47999 [cytosol] -> H+ [chloroplast] + Acetate [chloroplast] + L-Cysteine [chloroplast]. Cys synthase (No4), encoded by OASB [AT2G43750].
- 2.356e-06 prot_Q39218 [cytosol] + pmet_SerAcT [chloroplast] -> CoA [chloroplast] + O-Acetyl-L-serine [chloroplast]. Ser O-acetyltransferase (No2), encoded by SERAT2;2 [AT3G13110].
- Acetyl-Coenzyme A + L-Serine -> pmet_SerAcT in the mitochondrion. Ser O-acetyltransferase (arm), encoded by SERAT2;1 [AT1G55920] or SERAT2;2 [AT3G13110].
- 2.356e-06 prot_Q42588 [cytosol] + pmet_SerAcT [mitochondrion] -> CoA [mitochondrion] + O-Acetyl-L-serine [mitochondrion]. Ser O-acetyltransferase (No1), encoded by SERAT2;1 [AT1G55920].
- O-Acetyl-L-serine + Hydrogen sulfide -> pmet_CysS in the mitochondrion. Cys synthase (arm), encoded by CYSC1 [AT3G61440] or CS26 [AT3G03630] or OASB [AT2G43750] or CYSD2 [AT5G28020].
- 0.00013889 prot_Q9S757 [cytosol] + pmet_CysS [mitochondrion] -> H+ [mitochondrion] + L-Cysteine [mitochondrion] + Acetate [mitochondrion]. Cys synthase (No1), encoded by CYSC1 [AT3G61440].
- 3.8052e-07 prot_O22682 [cytosol] + pmet_CysS [mitochondrion] -> H+ [mitochondrion] + L-Cysteine [mitochondrion] + Acetate [mitochondrion]. Cys synthase (No2), encoded by CS26 [AT3G03630].
- 1.1973e-06 prot_P47999 [cytosol] + pmet_CysS [mitochondrion] -> H+ [mitochondrion] + L-Cysteine [mitochondrion] + Acetate [mitochondrion]. Cys synthase (No3), encoded by OASB [AT2G43750].
- pmet_CysS [mitochondrion] + 0.00013889 prot_Q9SXS7 [cytosol] -> H+ [mitochondrion] + L-Cysteine [mitochondrion] + Acetate [mitochondrion]. Cys synthase (No4), encoded by CYSD2 [AT5G28020].
- 2.356e-06 prot_Q39218 [cytosol] + pmet_SerAcT [mitochondrion] -> CoA [mitochondrion] + O-Acetyl-L-serine [mitochondrion]. Ser O-acetyltransferase (No2), encoded by SERAT2;2 [AT3G13110].